A KEGG organism pathway
Organism: Alkalicoccus halolimnae (Prokaryotes > Bacteria > Bacilli > Alkalicoccus) (part 3 of 3)
Genes are placed on KEGG's reference pathway by orthology. The organism may not use every step.

[Further reactions]
- N-Acetyl-L-glutamate 5-semialdehyde <=> N-Acetyl-L-glutamate 5-phosphate. N-Acetyl-L-glutamate 5-semialdehyde + Orthophosphate + NADP+ <=> N-Acetyl-L-glutamate 5-phosphate + NADPH + H+ (R03443, EC 1.2.1.38). Catalysed by N-acetyl-gamma-glutamyl-phosphate reductase: argC (FTX54_008535).
- S-Adenosylmethioninamine + Putrescine <=> Spermidine. S-Adenosylmethioninamine + Putrescine <=> 5'-Methylthioadenosine + Spermidine (R01920, EC 2.5.1.16). Catalysed by spermidine synthase: speE (FTX54_015765).
- sn-Glycerol 3-phosphate <=> Glycerone phosphate. sn-Glycerol 3-phosphate + NAD+ <=> Glycerone phosphate + NADH + H+ (R00842, EC 1.1.1.94). Catalysed by glycerol-3-phosphate dehydrogenase (NAD(P)+): FTX54_007945.
- sn-Glycerol 3-phosphate <=> Glycerone phosphate. sn-Glycerol 3-phosphate + NADP+ <=> Glycerone phosphate + NADPH + H+ (R00844, EC 1.1.1.94). Catalysed by glycerol-3-phosphate dehydrogenase (NAD(P)+): FTX54_007945.
- sn-Glycerol 3-phosphate <=> Glycerone phosphate. sn-Glycerol 3-phosphate + FAD <=> Glycerone phosphate + FADH2 (R00848, EC 1.1.5.3). Catalysed by glycerol-3-phosphate dehydrogenase: FTX54_006135, FTX54_010880.
- sn-Glycerol 3-phosphate <=> 1-Acyl-sn-glycerol 3-phosphate. Acyl phosphate + sn-Glycerol 3-phosphate <=> 1-Acyl-sn-glycerol 3-phosphate + Orthophosphate (R12241, EC 2.3.1.275). Catalysed by acyl phosphate:glycerol-3-phosphate acyltransferase: plsY (FTX54_007940).
- D-Ribulose 5-phosphate <=> D-Xylulose 5-phosphate (R01529, EC 5.1.3.1). Catalysed by ribulose-phosphate 3-epimerase: FTX54_002300, rpe (FTX54_009515).
- 2-Polyprenyl-6-methoxy-1,4-benzoquinone <=> 2-Polyprenyl-3-methyl-6-methoxy-1,4-benzoquinone. 2-Polyprenyl-6-methoxy-1,4-benzoquinone + S-Adenosyl-L-methionine <=> 2-Polyprenyl-3-methyl-6-methoxy-1,4-benzoquinone + S-Adenosyl-L-homocysteine (R08774). Catalysed by demethylmenaquinone methyltransferase / 2-methoxy-6-polyprenyl-1,4-benzoquinol methylase: FTX54_007980.
- D-Fructose 6-phosphate <=> D-Fructose 1,6-bisphosphate. ATP + D-Fructose 6-phosphate <=> ADP + D-Fructose 1,6-bisphosphate (R00756, EC 2.7.1.11). Catalysed by 6-phosphofructokinase 1: pfkA (FTX54_008420), pfkA (FTX54_012775).
- D-Fructose 1,6-bisphosphate <=> Glycerone phosphate + D-Glyceraldehyde 3-phosphate (R01068, EC 4.1.2.13). Catalysed by fructose-bisphosphate aldolase, class I: FTX54_016530; fructose-bisphosphate aldolase, class II: fba (FTX54_015660).
- D-Glyceraldehyde 3-phosphate <=> Glycerone phosphate (R01015, EC 5.3.1.1). Catalysed by triosephosphate isomerase (TIM): tpiA (FTX54_013905).
- D-Glyceraldehyde 3-phosphate <=> 3-Phospho-D-glyceroyl phosphate. D-Glyceraldehyde 3-phosphate + Orthophosphate + NAD+ <=> 3-Phospho-D-glyceroyl phosphate + NADH + H+ (R01061, EC 1.2.1.12, 1.2.1.59). Catalysed by glyceraldehyde 3-phosphate dehydrogenase (phosphorylating): gap (FTX54_013915); glyceraldehyde-3-phosphate dehydrogenase (NAD(P)+) (phosphorylating): FTX54_012710.
- D-Glyceraldehyde 3-phosphate <=> 3-Phospho-D-glyceroyl phosphate. D-Glyceraldehyde 3-phosphate + Orthophosphate + NADP+ <=> 3-Phospho-D-glyceroyl phosphate + NADPH + H+ (R01063, EC 1.2.1.59). Catalysed by glyceraldehyde-3-phosphate dehydrogenase (NAD(P)+) (phosphorylating): FTX54_012710.
- D-Glyceraldehyde 3-phosphate + D-Fructose 6-phosphate <=> D-Erythrose 4-phosphate + D-Xylulose 5-phosphate. D-Fructose 6-phosphate + D-Glyceraldehyde 3-phosphate <=> D-Erythrose 4-phosphate + D-Xylulose 5-phosphate (R01067, EC 2.2.1.1). Catalysed by transketolase: tkt (FTX54_002275), tkt (FTX54_009030).
- D-Glyceraldehyde 3-phosphate + Sedoheptulose 7-phosphate <=> D-Xylulose 5-phosphate + D-Ribose 5-phosphate. Sedoheptulose 7-phosphate + D-Glyceraldehyde 3-phosphate <=> D-Ribose 5-phosphate + D-Xylulose 5-phosphate (R01641, EC 2.2.1.1). Catalysed by transketolase: tkt.
- D-Ribose 5-phosphate <=> 5-Phospho-alpha-D-ribose 1-diphosphate. ATP + D-Ribose 5-phosphate <=> AMP + 5-Phospho-alpha-D-ribose 1-diphosphate (R01049, EC 2.7.6.1). Catalysed by ribose-phosphate pyrophosphokinase: FTX54_000290, FTX54_008435.
- D-Ribose 5-phosphate <=> D-Ribulose 5-phosphate (R01056, EC 5.3.1.6). Catalysed by ribose 5-phosphate isomerase B: rpiB (FTX54_015595).
- D-Glyceraldehyde 3-phosphate + Sedoheptulose 7-phosphate <=> D-Erythrose 4-phosphate + D-Fructose 6-phosphate. Sedoheptulose 7-phosphate + D-Glyceraldehyde 3-phosphate <=> D-Erythrose 4-phosphate + D-Fructose 6-phosphate (R08575, EC 2.2.1.2). Catalysed by transaldolase: fsa (FTX54_015655).
- D-Fructose 6-phosphate <=> D-Fructose 1,6-bisphosphate. D-Fructose 1,6-bisphosphate + H2O <=> D-Fructose 6-phosphate + Orthophosphate (R00762, EC 3.1.3.11). Catalysed by fructose-1,6-bisphosphatase II: glpX (FTX54_013690); fructose-1,6-bisphosphatase III: FTX54_011075.
- 2-Oxoadipate <=> Glutaryl-CoA. 2-Oxoadipate + CoA + NAD+ <=> Glutaryl-CoA + CO2 + NADH + H+ (R01933, EC 1.2.1.-). Catalysed by dihydrolipoyl dehydrogenase: lpdA; 2-oxoglutarate dehydrogenase E2 component (dihydrolipoamide succinyltransferase): odhB.
- Deacetylcephalosporin C <=> Cephalosporin C. Cephalosporin C + H2O <=> Deacetylcephalosporin C + Acetate (R03062, EC 3.1.1.41). Catalysed by cephalosporin-C deacetylase: FTX54_014175.
- Indole <=> L-Tryptophan. L-Serine + Indole <=> L-Tryptophan + H2O (R00674, EC 4.2.1.20). Catalysed by tryptophan synthase alpha chain: trpA; tryptophan synthase beta chain: trpB.
- S-Adenosyl-L-methionine <=> S-Adenosylmethioninamine. S-Adenosyl-L-methionine + H+ <=> S-Adenosylmethioninamine + CO2 (R00178, EC 4.1.1.50). Catalysed by S-adenosylmethionine decarboxylase: speD (FTX54_012705).
- 2,3,4,5-Tetrahydrodipicolinate <=> N-Acetyl-L-2-amino-6-oxopimelate. 2,3,4,5-Tetrahydrodipicolinate + Acetyl-CoA + H2O <=> N-Acetyl-L-2-amino-6-oxopimelate + CoA (R04364, EC 2.3.1.89). Catalysed by tetrahydrodipicolinate N-acetyltransferase: dapD (FTX54_010045).
- L-Arginine <=> Urea + L-Ornithine. L-Arginine + H2O <=> L-Ornithine + Urea (R00551, EC 3.5.3.1). Catalysed by arginase: rocF (FTX54_003780).
- L-Arginine <=> L-Citrulline. L-Arginine + H2O <=> L-Citrulline + Ammonia (R00552, EC 3.5.3.6). Catalysed by arginine deiminase: arcA (FTX54_002885).
- L-Arginine <=> Agmatine. L-Arginine <=> Agmatine + CO2 (R00566, EC 4.1.1.19). Catalysed by arginine decarboxylase: FTX54_009955.
- Agmatine <=> Putrescine. Agmatine + H2O <=> Putrescine + Urea (R01157, EC 3.5.3.11). Catalysed by agmatinase: speB (FTX54_015760).
- Propanoyl-CoA <=> (S)-Methylmalonyl-CoA. ATP + Propanoyl-CoA + HCO3- <=> ADP + Orthophosphate + (S)-Methylmalonyl-CoA (R01859, EC 6.4.1.3). Catalysed by propionyl-CoA carboxylase beta subunit: FTX54_007575.
- Prephenate <=> 3-(4-Hydroxyphenyl)pyruvate. Prephenate + NAD+ <=> 3-(4-Hydroxyphenyl)pyruvate + CO2 + NADH + H+ (R01728, EC 1.3.1.12). Catalysed by prephenate dehydrogenase: FTX54_008050.
- Isocitrate <=> Oxalosuccinate. Isocitrate + NADP+ <=> Oxalosuccinate + NADPH + H+ (R01899, EC 1.1.1.42). Catalysed by isocitrate dehydrogenase: FTX54_001185, icd (FTX54_012750).
- Oxalosuccinate <=> 2-Oxoglutarate. Oxalosuccinate <=> 2-Oxoglutarate + CO2 (R00268, EC 1.1.1.42). Catalysed by isocitrate dehydrogenase: FTX54_001185, icd.
- (S)-Malate <=> Oxaloacetate. (S)-Malate + Quinone <=> Oxaloacetate + Hydroquinone (R00361, EC 1.1.5.4). Catalysed by malate dehydrogenase (quinone): FTX54_016525.
- (S)-Malate <=> Fumarate. (S)-Malate <=> Fumarate + H2O (R01082, EC 4.2.1.2). Catalysed by fumarate hydratase, class II: fumC (FTX54_008355).
- D-Glucose 1-phosphate <=> alpha-D-Glucose 6-phosphate (R00959, EC 5.4.2.2). Catalysed by phosphoglucomutase: FTX54_006140.
- alpha-D-Glucose 6-phosphate <=> beta-D-Glucose 6-phosphate (R02739, EC 5.3.1.9). Catalysed by glucose-6-phosphate isomerase: FTX54_013425.
- 6-Phospho-D-gluconate <=> D-Ribulose 5-phosphate. 6-Phospho-D-gluconate + NADP+ <=> D-Ribulose 5-phosphate + CO2 + NADPH + H+ (R01528, EC 1.1.1.44). Catalysed by 6-phosphogluconate dehydrogenase: gnd (FTX54_015580).
- 6-Phospho-D-gluconate <=> D-Ribulose 5-phosphate. 6-Phospho-D-gluconate + NAD+ <=> D-Ribulose 5-phosphate + CO2 + NADH + H+ (R10221, EC 1.1.1.343). Catalysed by 6-phosphogluconate dehydrogenase: gnd.
- alpha-D-Glucose 6-phosphate <=> beta-D-Fructose 6-phosphate (R02740, EC 5.3.1.9). Catalysed by glucose-6-phosphate isomerase: FTX54_013425.
- alpha-D-Glucose 6-phosphate <=> D-Fructose 6-phosphate (R13199, EC 5.3.1.9). Catalysed by glucose-6-phosphate isomerase: FTX54_013425.
- D-Glucose 1-phosphate <=> D-Glucose 6-phosphate (R08639, EC 5.4.2.2). Catalysed by phosphoglucomutase: FTX54_006140.
- D-Glucose 6-phosphate <=> D-Glucose. ATP + D-Glucose <=> ADP + D-Glucose 6-phosphate (R00299, EC 2.7.1.2). Catalysed by glucokinase: FTX54_007260, FTX54_014445.
- D-Gluconic acid <=> 6-Phospho-D-gluconate. ATP + D-Gluconic acid <=> ADP + 6-Phospho-D-gluconate (R01737, EC 2.7.1.12). Catalysed by gluconokinase: FTX54_001645.
- D-Glucose 6-phosphate <=> D-Fructose 6-phosphate (R00771, EC 5.3.1.9). Catalysed by glucose-6-phosphate isomerase: FTX54_013425.
- 1D-myo-Inositol 3-phosphate <=> myo-Inositol. 1D-myo-Inositol 3-phosphate + H2O <=> myo-Inositol + Orthophosphate (R01187, EC 3.1.3.25). Catalysed by myo-inositol-1(or 4)-monophosphatase: FTX54_009935.
- Starch <=> D-Glucose 1-phosphate. Starch + Orthophosphate <=> Amylose + D-Glucose 1-phosphate (R02111, EC 2.4.1.1). Catalysed by glycogen phosphorylase: FTX54_013105; pullulanase: pulA (FTX54_013080).
- Starch <=> Maltose + Dextrin. Starch <=> Dextrin + Maltose (R02112, EC 3.2.1.1, 3.2.1.133). Catalysed by alpha-amylase: FTX54_016140, FTX54_016145; cyclomaltodextrinase / maltogenic alpha-amylase / neopullulanase: FTX54_014165.
- Maltodextrin <=> Maltose. Maltodextrin + H2O <=> Maltose (R11262, EC 3.2.1.1, 3.2.1.133). Catalysed by alpha-amylase: FTX54_016140, FTX54_016145; cyclomaltodextrinase / maltogenic alpha-amylase / neopullulanase: FTX54_014165.
- alpha,alpha-Trehalose <=> D-Glucose. alpha,alpha-Trehalose + Orthophosphate <=> D-Glucose + beta-D-Glucose 1-phosphate (R02727, EC 2.4.1.64). Catalysed by alpha,alpha-trehalose phosphorylase: FTX54_013300.
- L-Homoserine <=> O-Succinyl-L-homoserine. Succinyl-CoA + L-Homoserine <=> CoA + O-Succinyl-L-homoserine (R01777, EC 2.3.1.46). Catalysed by homoserine O-succinyltransferase/O-acetyltransferase: metA (FTX54_016135).
- O-Succinyl-L-homoserine <=> Succinate + L-Cystathionine. O-Succinyl-L-homoserine + L-Cysteine <=> L-Cystathionine + Succinate (R03260, EC 2.5.1.48). Catalysed by cystathionine gamma-synthase: FTX54_003300, FTX54_013345.
- Succinate <=> Succinyl-CoA. ATP + Succinate + CoA <=> ADP + Orthophosphate + Succinyl-CoA (R00405, EC 6.2.1.5). Catalysed by succinyl-CoA synthetase alpha subunit: sucD (FTX54_009355); succinyl-CoA synthetase beta subunit: sucC (FTX54_009360).
- Succinate <=> Fumarate. Quinone + Succinate <=> Hydroquinone + Fumarate (R02164, EC 1.3.5.1). Catalysed by succinate dehydrogenase flavoprotein subunit: sdhA (FTX54_012495); succinate dehydrogenase iron-sulfur subunit: sdhB (FTX54_002470), sdhB (FTX54_012490); succinate dehydrogenase cytochrome b subunit: FTX54_012500.
- L-Threonine <=> Glycine. L-Threonine <=> Glycine + Acetaldehyde (R00751, EC 4.1.2.48). Catalysed by threonine aldolase: ltaE (FTX54_013235).
- L-Threonine <=> 2-Oxobutanoate. L-Threonine <=> 2-Oxobutanoate + Ammonia (R00996, EC 4.3.1.19). Catalysed by threonine dehydratase: ilvA.
- Penicillin <=> 6-Aminopenicillanate. Penicillin + H2O <=> Carboxylate + 6-Aminopenicillanate (R02170, EC 3.5.1.11). Catalysed by penicillin G amidase: FTX54_002765.
- Fe-coproporphyrin III <=> Coproporphyrin III. Fe-coproporphyrin III + 2 H+ <=> Coproporphyrin III + Fe2+ (R11329, EC 4.99.1.9). Catalysed by protoporphyrin/coproporphyrin ferrochelatase: hemH.
- Aminofructose 6-phosphate <=> Iminoerythrose 4-phosphate. Aminofructose 6-phosphate + D-Ribose 5-phosphate <=> Iminoerythrose 4-phosphate + Sedoheptulose 7-phosphate (R06590, EC 2.2.1.1). Catalysed by transketolase: tkt.
- 4,4'-Diaponeurosporene <=> 4,4'-Diaponeurosporenic acid. 4,4'-Diaponeurosporene + 3 Reduced acceptor + 3 Oxygen <=> 4,4'-Diaponeurosporenic acid + 3 Acceptor + 4 H2O (R07654). Catalysed by diapolycopene oxygenase: crtI (FTX54_013980).
- 4,4'-Diapolycopene <=> 4,4'-Diapolycopenedial. 4,4'-Diapolycopene + 4 Reduced acceptor + 4 Oxygen <=> 4,4'-Diapolycopenedial + 4 Acceptor + 6 H2O (R09671, EC 1.14.99.44). Catalysed by diapolycopene oxygenase: crtI.
- AMP <=> ADP. ATP + AMP <=> 2 ADP (R00127, EC 2.7.4.3). Catalysed by adenylate kinase: FTX54_000775.
- IMP <=> 1-(5'-Phosphoribosyl)-5-formamido-4-imidazolecarboxamide. IMP + H2O <=> 1-(5'-Phosphoribosyl)-5-formamido-4-imidazolecarboxamide (R01127, EC 3.5.4.10). Catalysed by phosphoribosylaminoimidazolecarboxamide formyltransferase / IMP cyclohydrolase: purH (FTX54_004980).
- IMP <=> Xanthosine 5'-phosphate. IMP + NAD+ + H2O <=> Xanthosine 5'-phosphate + NADH + H+ (R01130, EC 1.1.1.205). Catalysed by IMP dehydrogenase: guaB (FTX54_000055).
- Xanthosine 5'-phosphate <=> Xanthine. Xanthosine 5'-phosphate + Diphosphate <=> Xanthine + 5-Phospho-alpha-D-ribose 1-diphosphate (R02142, EC 2.4.2.8). Catalysed by hypoxanthine phosphoribosyltransferase: hpt (FTX54_000350), hpt (FTX54_009625).
- Xanthosine <=> Xanthine. Xanthosine + Orthophosphate <=> Xanthine + alpha-D-Ribose 1-phosphate (R02297, EC 2.4.2.1). Catalysed by purine-nucleoside phosphorylase: FTX54_007725, FTX54_007730; purine-nucleoside phosphorylase: deoD (FTX54_006790).
- L-Asparagine <=> L-Aspartate. L-Asparagine + H2O <=> L-Aspartate + Ammonia (R00485, EC 3.5.1.1). Catalysed by L-asparaginase: FTX54_007895.
- Sulfate <=> Adenylyl sulfate. ATP + Sulfate <=> Diphosphate + Adenylyl sulfate (R00529, EC 2.7.7.4). Catalysed by bifunctional enzyme CysN/CysC: cysC (FTX54_014695); sulfate adenylyltransferase subunit 2: cysD (FTX54_014700); sulfate adenylyltransferase: sat (FTX54_016460).
- L-Asparagine <=> L-Aspartate. ATP + L-Aspartate + L-Glutamine + H2O <=> AMP + Diphosphate + L-Asparagine + L-Glutamate (R00578, EC 6.3.5.4). Catalysed by asparagine synthase (glutamine-hydrolysing): asnB (FTX54_002780).
- (S)-Lactate <=> Pyruvate. (S)-Lactate + NAD+ <=> Pyruvate + NADH + H+ (R00703, EC 1.1.1.27). Catalysed by L-lactate dehydrogenase: FTX54_007240.
- Ethanol <=> Acetaldehyde. Ethanol + NAD+ <=> Acetaldehyde + NADH + H+ (R00754, EC 1.1.1.1). Catalysed by S-(hydroxymethyl)glutathione dehydrogenase / alcohol dehydrogenase: FTX54_001675.
- 5-Phosphoribosylamine <=> 5-Phospho-alpha-D-ribose 1-diphosphate. 5-Phosphoribosylamine + Diphosphate + L-Glutamate <=> L-Glutamine + 5-Phospho-alpha-D-ribose 1-diphosphate + H2O (R01072, EC 2.4.2.14). Catalysed by amidophosphoribosyltransferase: purF (FTX54_004965).
- L-Leucine <=> 4-Methyl-2-oxopentanoate. L-Leucine + H2O + NAD+ <=> 4-Methyl-2-oxopentanoate + Ammonia + NADH + H+ (R01088, EC 1.4.1.9). Catalysed by leucine dehydrogenase: FTX54_007480.
- L-Leucine <=> 4-Methyl-2-oxopentanoate. L-Leucine + 2-Oxoglutarate <=> 4-Methyl-2-oxopentanoate + L-Glutamate (R01090, EC 2.6.1.42). Catalysed by branched-chain amino acid aminotransferase: ilvE, FTX54_008580.
- Butanoyl-CoA <=> Crotonoyl-CoA. Butanoyl-CoA + FAD <=> FADH2 + Crotonoyl-CoA (R01175, EC 1.3.8.1). Catalysed by butyryl-CoA dehydrogenase: FTX54_015700.
- alpha-D-Glucose <=> beta-D-Glucose (R01602, EC 5.1.3.3). Catalysed by aldose 1-epimerase: FTX54_006115.
- beta-D-Glucose <=> beta-D-Glucose 6-phosphate. ATP + beta-D-Glucose <=> ADP + beta-D-Glucose 6-phosphate (R01600, EC 2.7.1.2). Catalysed by glucokinase: FTX54_007260, FTX54_014445.
- Apo-[acyl-carrier protein] <=> Acyl-carrier protein. CoA + Apo-[acyl-carrier protein] <=> Adenosine 3',5'-bisphosphate + Acyl-carrier protein (R01625, EC 2.7.8.7). Catalysed by holo-[acyl-carrier protein] synthase: acpS (FTX54_003795).
- alpha-D-Glucose <=> alpha-D-Glucose 6-phosphate. ATP + alpha-D-Glucose <=> ADP + alpha-D-Glucose 6-phosphate (R01786, EC 2.7.1.2). Catalysed by glucokinase: FTX54_007260, FTX54_014445.
- N-Acetylornithine <=> N-Acetyl-L-glutamate 5-semialdehyde. N-Acetylornithine + 2-Oxoglutarate <=> N-Acetyl-L-glutamate 5-semialdehyde + L-Glutamate (R02283, EC 2.6.1.11). Catalysed by acetylornithine/N-succinyldiaminopimelate aminotransferase: FTX54_008550.
- Bilirubin beta-diglucuronide <=> D-Urobilinogen. Bilirubin beta-diglucuronide + 2 H2O + 3 Reduced acceptor <=> D-Urobilinogen + 2 D-Glucuronate + 3 Acceptor (R04979, EC 3.2.1.31). Catalysed by beta-glucuronidase: uidA (FTX54_015040).
- Prunasin <=> Mandelonitrile. Prunasin + H2O <=> Mandelonitrile + D-Glucose (R02558, EC 3.2.1.21). Catalysed by beta-glucosidase: FTX54_000945.
- N6-Acetyl-LL-2,6-diaminoheptanedioate <=> LL-2,6-Diaminoheptanedioate. N6-Acetyl-LL-2,6-diaminoheptanedioate + H2O <=> Acetate + LL-2,6-Diaminoheptanedioate (R02733, EC 3.5.1.47). Catalysed by N-acetyldiaminopimelate deacetylase: FTX54_010040.
- (R,R)-Butane-2,3-diol <=> (R)-Acetoin. (R,R)-Butane-2,3-diol + NAD+ <=> (R)-Acetoin + NADH + H+ (R02946, EC 1.1.1.4). Catalysed by (R,R)-butanediol dehydrogenase / meso-butanediol dehydrogenase / diacetyl reductase: FTX54_004780.
- Prunasin <=> Amygdalin. Prunasin + D-Glucose <=> Amygdalin + H2O (R02985, EC 3.2.1.21). Catalysed by beta-glucosidase: FTX54_000945.
- (S)-3-Hydroxybutanoyl-CoA <=> Crotonoyl-CoA. (S)-3-Hydroxybutanoyl-CoA <=> Crotonoyl-CoA + H2O (R03026, EC 4.2.1.150). Catalysed by short-chain-enoyl-CoA hydratase: FTX54_006380.
- (S)-2-Methylbutanoyl-CoA <=> 2-Methylbut-2-enoyl-CoA. (S)-2-Methylbutanoyl-CoA + Acceptor <=> 2-Methylbut-2-enoyl-CoA + Reduced acceptor (R03172, EC 1.3.8.1). Catalysed by butyryl-CoA dehydrogenase: FTX54_015700.
- Links (S)-2-Methylbutanoyl-CoA and CoA. (S)-2-Methylbutanoyl-CoA + Enzyme N6-(dihydrolipoyl)lysine <=> CoA + [Dihydrolipoyllysine-residue (2-methylpropanoyl)transferase] S-(2-methylbutanoyl)dihydrolipoyllysine (R03174, EC 2.3.1.168). Catalysed by 2-oxoisovalerate dehydrogenase E2 component (dihydrolipoyl transacylase): FTX54_007505.
- 5-Phosphoribosylamine <=> 5'-Phosphoribosylglycinamide. ATP + 5-Phosphoribosylamine + Glycine <=> ADP + Orthophosphate + 5'-Phosphoribosylglycinamide (R04144, EC 6.3.4.13). Catalysed by phosphoribosylamine---glycine ligase: purD (FTX54_004985).
- 5'-Phosphoribosylglycinamide <=> 5'-Phosphoribosyl-N-formylglycinamide. 10-Formyltetrahydrofolate + 5'-Phosphoribosylglycinamide <=> Tetrahydrofolate + 5'-Phosphoribosyl-N-formylglycinamide (R04325, EC 2.1.2.2). Catalysed by phosphoribosylglycinamide formyltransferase 1: purN (FTX54_004975).
- 5'-Phosphoribosyl-N-formylglycinamide <=> 2-(Formamido)-N1-(5'-phosphoribosyl)acetamidine. ATP + 5'-Phosphoribosyl-N-formylglycinamide + L-Glutamine + H2O <=> ADP + Orthophosphate + 2-(Formamido)-N1-(5'-phosphoribosyl)acetamidine + L-Glutamate (R04463, EC 6.3.5.3). Catalysed by phosphoribosylformylglycinamidine synthase subunit PurS: purS (FTX54_004950); phosphoribosylformylglycinamidine synthase subunit PurQ / glutaminase: purQ; phosphoribosylformylglycinamidine synthase subunit PurL: purL (FTX54_004960).
- 2-(Formamido)-N1-(5'-phosphoribosyl)acetamidine <=> Aminoimidazole ribotide. ATP + 2-(Formamido)-N1-(5'-phosphoribosyl)acetamidine <=> ADP + Orthophosphate + Aminoimidazole ribotide (R04208, EC 6.3.3.1). Catalysed by phosphoribosylformylglycinamidine cyclo-ligase: purM (FTX54_004970).
- Aminoimidazole ribotide <=> 5-Carboxyamino-1-(5-phospho-D-ribosyl)imidazole. ATP + Aminoimidazole ribotide + HCO3- <=> ADP + Orthophosphate + 5-Carboxyamino-1-(5-phospho-D-ribosyl)imidazole (R07404, EC 6.3.4.18). Catalysed by 5-(carboxyamino)imidazole ribonucleotide synthase: purK (FTX54_004935).
- 5-Carboxyamino-1-(5-phospho-D-ribosyl)imidazole <=> 1-(5-Phospho-D-ribosyl)-5-amino-4-imidazolecarboxylate (R07405, EC 5.4.99.18). Catalysed by 5-(carboxyamino)imidazole ribonucleotide mutase: purE (FTX54_004930).
- 1-(5-Phospho-D-ribosyl)-5-amino-4-imidazolecarboxylate <=> 1-(5'-Phosphoribosyl)-5-amino-4-(N-succinocarboxamide)-imidazole. ATP + 1-(5-Phospho-D-ribosyl)-5-amino-4-imidazolecarboxylate + L-Aspartate <=> ADP + Orthophosphate + 1-(5'-Phosphoribosyl)-5-amino-4-(N-succinocarboxamide)-imidazole (R04591, EC 6.3.2.6). Catalysed by phosphoribosylaminoimidazole-succinocarboxamide synthase: purC (FTX54_004945).
- 1-(5'-Phosphoribosyl)-5-amino-4-(N-succinocarboxamide)-imidazole <=> 1-(5'-Phosphoribosyl)-5-amino-4-imidazolecarboxamide. 1-(5'-Phosphoribosyl)-5-amino-4-(N-succinocarboxamide)-imidazole <=> Fumarate + 1-(5'-Phosphoribosyl)-5-amino-4-imidazolecarboxamide (R04559, EC 4.3.2.2). Catalysed by adenylosuccinate lyase: purB (FTX54_004940).
- 1-(5'-Phosphoribosyl)-5-amino-4-imidazolecarboxamide <=> 1-(5'-Phosphoribosyl)-5-formamido-4-imidazolecarboxamide. 10-Formyltetrahydrofolate + 1-(5'-Phosphoribosyl)-5-amino-4-imidazolecarboxamide <=> Tetrahydrofolate + 1-(5'-Phosphoribosyl)-5-formamido-4-imidazolecarboxamide (R04560, EC 2.1.2.3). Catalysed by phosphoribosylaminoimidazolecarboxamide formyltransferase / IMP cyclohydrolase: purH.
- N6-Acetyl-LL-2,6-diaminoheptanedioate <=> N-Acetyl-L-2-amino-6-oxopimelate. N6-Acetyl-LL-2,6-diaminoheptanedioate + 2-Oxoglutarate <=> N-Acetyl-L-2-amino-6-oxopimelate + L-Glutamate (R04467, EC 2.6.1.-). Catalysed by aminotransferase: FTX54_008385.
- 2-Octaprenyl-6-methoxy-1,4-benzoquinone <=> 2-Octaprenyl-3-methyl-6-methoxy-1,4-benzoquinone. 2-Octaprenyl-6-methoxy-1,4-benzoquinone + S-Adenosyl-L-methionine <=> 2-Octaprenyl-3-methyl-6-methoxy-1,4-benzoquinone + S-Adenosyl-L-homocysteine (R04990). Catalysed by demethylmenaquinone methyltransferase / 2-methoxy-6-polyprenyl-1,4-benzoquinol methylase: FTX54_007980.
- meso-2,3-Butanediol <=> (S)-Acetoin. meso-2,3-Butanediol + NAD+ <=> (S)-Acetoin + NADH + H+ (R10504, EC 1.1.1.-). Catalysed by (R,R)-butanediol dehydrogenase / meso-butanediol dehydrogenase / diacetyl reductase: FTX54_004780.
- UDP-glucose <=> D-Glucose 1-phosphate. UTP + D-Glucose 1-phosphate <=> Diphosphate + UDP-glucose (R00289, EC 2.7.7.9). Catalysed by UTP--glucose-1-phosphate uridylyltransferase: galU (FTX54_014855).
- D-Fructose <=> D-Fructose 6-phosphate. ATP + D-Fructose <=> ADP + D-Fructose 6-phosphate (R00760, EC 2.7.1.4). Catalysed by fructokinase: FTX54_015925.
- Sucrose <=> D-Fructose. Sucrose + H2O <=> D-Fructose + D-Glucose (R00801, EC 3.2.1.20, 3.2.1.26). Catalysed by alpha-glucosidase: FTX54_000900, FTX54_005225, FTX54_015025; beta-fructofuranosidase: FTX54_015920.
- Links UDP-glucose and UDP-6-sulfoquinovose. UDP-glucose + Sulfite <=> UDP-6-sulfoquinovose + H2O (R05775, EC 3.13.1.1). Catalysed by UDP-sulfoquinovose synthase: FTX54_003405.
- (S)-3-Methyl-2-oxopentanoic acid + Enzyme N6-(lipoyl)lysine <=> [Dihydrolipoyllysine-residue (2-methylpropanoyl)transferase] S-(2-methylbutanoyl)dihydrolipoyllysine + CO2 (R04225, EC 1.2.4.4). Catalysed by 2-oxoisovalerate dehydrogenase E1 component subunit alpha: FTX54_007495; 2-oxoisovalerate dehydrogenase E1 component subunit beta: FTX54_007500.
- Enzyme N6-(dihydrolipoyl)lysine + NAD+ <=> Enzyme N6-(lipoyl)lysine + NADH + H+ (R07618, EC 1.8.1.4). Catalysed by dihydrolipoyl dehydrogenase: lpdA.
- Sinigrin-6-phosphate + H2O <=> Allyl isothiocyanate + Sulfate + D-Glucose 6-phosphate (R13792, EC 3.2.1.86). Catalysed by 6-phospho-beta-glucosidase: FTX54_010920.

[Other genes on the map]
- FTX54_005295: nitric oxide synthase oxygenase [K00491; EC 1.14.14.47]
- ppdK (FTX54_004640): pyruvate, phosphate dikinase [K01006; EC 2.7.9.1]
- plsX (FTX54_009460): phosphate acyltransferase PlsX [K03621; EC 2.3.1.274]

This pathway is Biosynthesis of secondary metabolites - Alkalicoccus halolimnae.
KEGG pathway ahal01110

[Modules complete in this genome]
- Valine/isoleucine biosynthesis, pyruvate => valine / 2-oxobutanoate => isoleucine (M00019)
- Cysteine biosynthesis, serine => cysteine (M00021)
- Shikimate pathway, phosphoenolpyruvate + erythrose-4P => chorismate (M00022)
- Riboflavin biosynthesis, plants and bacteria, GTP => riboflavin/FMN/FAD (M00125)
- C10-C20 isoprenoid biosynthesis, bacteria (M00364)
- Histidine biosynthesis, PRPP => histidine (M00026)
- Glyoxylate cycle (M00012)
- Pantothenate biosynthesis, valine/L-aspartate => pantothenate (M00119)
- Threonine biosynthesis, aspartate => homoserine => threonine (M00018)
- C5 isoprenoid biosynthesis, non-mevalonate pathway (M00096)
- Leucine biosynthesis, 2-oxoisovalerate => 2-oxoisocaproate (M00432)
- Siroheme biosynthesis, glutamyl-tRNA => siroheme (M00846)

[Related pathways]
- Glycolysis / Gluconeogenesis; Citrate cycle (TCA cycle); Pentose phosphate pathway; Ascorbate and aldarate metabolism; Mycolic acid biosynthesis; Steroid biosynthesis; Ubiquinone and other terpenoid-quinone biosynthesis; Arginine biosynthesis; Purine metabolism; Alanine, aspartate and glutamate metabolism; Glycine, serine and threonine metabolism; Monobactam biosynthesis; Cysteine and methionine metabolism; Valine, leucine and isoleucine degradation; Valine, leucine and isoleucine biosynthesis; Lysine biosynthesis; Penicillin and cephalosporin biosynthesis; Carbapenem biosynthesis; Histidine metabolism; Tryptophan metabolism; Phenylalanine, tyrosine and tryptophan biosynthesis; Novobiocin biosynthesis; Cyanoamino acid metabolism; Starch and sucrose metabolism; Streptomycin biosynthesis; Glycerolipid metabolism; Glycerophospholipid metabolism; alpha-Linolenic acid metabolism; Glyoxylate and dicarboxylate metabolism; Butanoate metabolism; Riboflavin metabolism; Pantothenate and CoA biosynthesis; Porphyrin metabolism; Terpenoid backbone biosynthesis; Carotenoid biosynthesis; Sesquiterpenoid and triterpenoid biosynthesis; Biosynthesis of various siderophores; Biosynthesis of various plant secondary metabolites
